SRR9220115.asm1 (Gibbons-Lab/2021_microbiome_course_data): Threonine and Lysine Metabolism
Organism: an organism or community that the file does not name
18 reactions and 31 genes.
The model file names no subsystems; reactions are grouped by the subsystem or pathway that their identifiers have in BiGG, VMH, KEGG or MetaCyc, so a group may be only a fragment of its pathway.

1. Aminopropanol dehydrogenase reversible, EC 1.1.1.75, 2.3.1.37
   Aminoacetone + H+ + NADH ⇌ 1-Aminopropan-2-ol + NAD+  (cytosol)
   Genes: k141_101_51

2. Aspartate kinase, EC 2.7.2.4
   L-Aspartate + ATP ⇌ 4-Phospho-L-aspartate + ADP  (cytosol)
   Genes: k141_101_44 or k141_143_8 or k141_248_1

3. Aspartate-semialdehyde dehydrogenase, EC 1.2.1.11
   L-Aspartate 4-semialdehyde + NADP+ + Phosphate ⇌ 4-Phospho-L-aspartate + H+ + NADPH  (cytosol)
   Genes: k141_150_92 or k141_99_45

4. L-allo-threonine dehydrogenase, EC 1.1.1.381
   L-Allo-threonine + NADP+ ⇌ L-2-Amino-3-oxobutanoate + H+ + NADPH  (cytosol)
   Genes: k141_70_36

5. Homoserine dehydrogenase (NADPH), EC 1.1.1.3
   L-Homoserine + NADP+ ⇌ L-Aspartate 4-semialdehyde + H+ + NADPH  (cytosol)
   Genes: k141_101_44 or k141_143_8

6. Dihydrodipicolinate synthase
   L-Aspartate 4-semialdehyde + Pyruvate → 2,3-Dihydrodipicolinate + 2 H2O + H+  (cytosol)
   Genes: k141_96_21

7. Dihydrodipicolinate reductase (NADPH), EC 1.3.1.26
   2,3-Dihydrodipicolinate + H+ + NADPH → NADP+ + 2,3,4,5-Tetrahydrodipicolinate  (cytosol)
   Genes: k141_300_80

8. Tetrahydrodipicolinate succinylase, EC 2.3.1.117
   H2O + Succinyl-CoA + 2,3,4,5-Tetrahydrodipicolinate → CoA + N-Succinyl-2-L-amino-6-oxoheptanedioate  (cytosol)
   Genes: k141_249_3 or k141_29_31

9. Succinyldiaminopimelate transaminase, EC 2.6.1.17
   2-Oxoglutarate + N-Succinyl-LL-2,6-diaminoheptanedioate ⇌ L-Glutamate + N-Succinyl-2-L-amino-6-oxoheptanedioate  (cytosol)
   Genes: k141_114_28 or k141_137_4 or k141_150_22 or k141_202_27 or k141_283_53 or k141_34_5 or k141_35_2 or k141_63_57

10. Homoserine kinase, EC 2.7.1.39
   ATP + L-Homoserine → ADP + H+ + O-Phospho-L-homoserine  (cytosol)
   Genes: k141_143_7

11. Threonine synthase, EC 4.2.3.1
   H2O + O-Phospho-L-homoserine → Phosphate + L-Threonine  (cytosol)
   Genes: k141_143_6

12. Threonine aldolase, EC 4.1.2.48, 4.1.2.5
   L-Threonine → Acetaldehyde + Glycine  (cytosol)
   Genes: k141_191_6 or k141_269_32

13. Phospho-L-threonine phosphatase (periplasmic), EC 3.1.3
   H2O + L-Threonine O-3-phosphate → Phosphate + L-Threonine  (periplasm)
   Genes: k141_239_35 or k141_45_17

14. Succinyl-diaminopimelate desuccinylase, EC 3.5.1.18
   H2O + N-Succinyl-LL-2,6-diaminoheptanedioate → LL-2,6-Diaminoheptanedioate + Succinate  (cytosol)
   Genes: k141_96_13

15. Diaminopimelate epimerase, EC 5.1.1.7
   LL-2,6-Diaminoheptanedioate ⇌ Meso-2,6-Diaminoheptanedioate  (cytosol)
   Genes: k141_67_43

16. Diaminopimelate decarboxylase, EC 4.1.1.20
   Meso-2,6-Diaminoheptanedioate + H+ → CO2 + L-Lysine  (cytosol)
   Genes: k141_261_35

17. Lysine decarboxylase, EC 4.1.1.18
   H+ + L-Lysine → 1,5-Diaminopentane + CO2  (cytosol)
   Genes: k141_31_69 or k141_31_83 or k141_95_1

18. L-allo-Threonine Aldolase
   L-Allo-threonine → Acetaldehyde + Glycine  (cytosol)
   Genes: k141_191_6 or k141_269_32

Genes: k141_101_51, k141_150_92, k141_99_45, k141_101_44, k141_143_8, k141_248_1, k141_70_36, k141_261_35, k141_67_43, k141_300_80, k141_96_21, k141_143_7, k141_31_69, k141_31_83, k141_95_1, k141_239_35, k141_45_17, k141_96_13, k141_114_28, k141_137_4, k141_150_22, k141_202_27, k141_283_53, k141_34_5, k141_35_2, k141_63_57, k141_249_3, k141_29_31, k141_191_6, k141_269_32, k141_143_6